One subsystem of KBase model GCF_000287335.1, a genome-scale metabolic model of secondary endosymbiont of Ctenarytaina eucalypti: 5 reactions and 2 genes.
The model file names no subsystems; reactions are grouped by the subsystem or pathway that their identifiers have in BiGG, VMH, KEGG or MetaCyc, so a group may be only a fragment of its pathway.

- S-Adenosyl-L-methionine + S + Dethiobiotin → L-Methionine + H+ + BIOT + 5'-Deoxyadenosine in the cytosol. Biotin synthase (EC 2.8.1.6), encoded by A359_RS00340.
- NADH + H+ + 2-C-methyl-D-erythritol2-4-cyclodiphosphate → H2O + NAD + 1-Hydroxy-2-methyl-2-butenyl 4-diphosphate in the cytosol. 2C-methyl-D-erythritol 2,4 cyclodiphosphate dehydratase, encoded by A359_RS03615.
- 3 Fumarate + ProtoporphyrinogenIX → 3 Succinate + Protoporphyrin in the cytosol. protoporphyrinogen oxidase (anaerobic) (EC 1.3.3.4), no gene assigned.
- ATP + L-Tyrosine + L-Cysteine + 1-deoxy-D-xylulose5-phosphate → H2O + CO2 + PPi + AMP + L-Alanine + 2 H+ + 4-Methyl-5--2-phosphoethyl-thiazole + 4-Hydroxy-benzylalcohol in the cytosol. thiazole phosphate synthesis, no gene assigned.
- H2O + NAD + AIR → NADH + 2 Formate + 4 H+ + 4-Amino-5-phosphomethyl-2-methylpyrimidine in the cytosol. 4-amino-2-methyl-5-phosphomethylpyrimidine synthetase, no gene assigned.

Genes: A359_RS00340, A359_RS03615

Subsystem: Cofactor and Prosthetic Group Biosynthesis